# Tyrosine metabolism - Bradyrhizobium genosp. A
KEGG pathway bgea00350
Organism: Bradyrhizobium genosp. A (Prokaryotes > Bacteria > Alphaproteobacteria > Bradyrhizobium)
The steps and any description are KEGG's general ones. This genome's genes are matched to them by orthology.
Only part of this genome's gene assignments is listed here.
Class: Metabolism > Amino acid metabolism

## Tyrosine degradation, tyrosine => homogentisate (module M00044, partly present)
1. L-Tyrosine <=> 3-(4-Hydroxyphenyl)pyruvate. L-Tyrosine + 2-Oxoglutarate <=> 3-(4-Hydroxyphenyl)pyruvate + L-Glutamate (R00734, EC 2.6.1.1, 2.6.1.9). Catalysed by aspartate aminotransferase: ACP2YP_31580, ACP2YP_32565, ACP2YP_33530, ACP2YP_33645, ACP2YP_33770; histidinol-phosphate aminotransferase: hisC (ACP2YP_05235), hisC (ACP2YP_24230), hisC (ACP2YP_33395).
2. 3-(4-Hydroxyphenyl)pyruvate => Homogentisate. Reaction R02521.
3. Homogentisate => 4-Maleylacetoacetate. Homogentisate + Oxygen <=> 4-Maleylacetoacetate (R02519, EC 1.13.11.5). Catalysed by homogentisate 1,2-dioxygenase: hmgA (ACP2YP_02780).
4. 4-Maleylacetoacetate <=> 4-Fumarylacetoacetate (R03181, EC 5.2.1.2). Catalysed by maleylacetoacetate isomerase: maiA (ACP2YP_03515).
5. 4-Fumarylacetoacetate => Acetoacetate + Fumarate. Acetoacetate + Fumarate <=> 4-Fumarylacetoacetate + H2O (R01364, EC 3.7.1.2). Catalysed by fumarylacetoacetase: fahA (ACP2YP_02785).

## Further reactions
2-Hydroxy-5-carboxymethylmuconate semialdehyde <=> 5-Carboxymethyl-2-hydroxymuconate. 2-Hydroxy-5-carboxymethylmuconate semialdehyde + NAD+ + H2O <=> 5-Carboxymethyl-2-hydroxymuconate + NADH + H+ (R04418, EC 1.2.1.60). Catalysed by 5-carboxymethyl-2-hydroxymuconic-semialdehyde dehydrogenase: hpaE (ACP2YP_13255).
2-Hydroxyhepta-2,4-dienedioate => 2,4-Dihydroxyhept-2-enedioate. 2-Hydroxyhepta-2,4-dienedioate + H2O <=> 2,4-Dihydroxyhept-2-enedioate (R06897, EC 4.2.1.-). Catalysed by 2-oxo-hept-3-ene-1,7-dioate hydratase: hpaH (ACP2YP_13265).
2-Oxohept-3-enedioate => 2,4-Dihydroxyhept-2-enedioate. 2-Oxohept-3-enedioate + H2O <=> 2,4-Dihydroxyhept-2-enedioate (R04132, EC 4.2.1.-). Catalysed by 2-oxo-hept-3-ene-1,7-dioate hydratase: hpaH.
3,4-Dihydroxyphenylethyleneglycol <=> 3,4-Dihydroxymandelaldehyde. 3,4-Dihydroxyphenylethyleneglycol + NAD+ <=> 3,4-Dihydroxymandelaldehyde + NADH + H+ (R04880, EC 1.1.1.1). Catalysed by S-(hydroxymethyl)glutathione dehydrogenase / alcohol dehydrogenase: ACP2YP_04240.
